One subsystem of AGORA 1.03 Eubacterium desmolans ATCC 43058, a genome-scale metabolic model of Eubacterium desmolans ATCC 43058: 15 reactions and 20 genes.

1. beta-D-Glucose-6-phosphateNADP+ 1-oxoreductase, EC 1.1.1.363, 1.1.1.49
   beta-D-glucose 6-phosphate + NADP+ ⇌ 6-phospho-D-glucono-1,5-lactone + H+ + NADPH  (cytosol)
   Genes: g.241166.CDS.1238

2. Glucose 6-Phosphate Dehydrogenase, EC 1.1.1.363, 1.1.1.49
   D-Glucose 6-phosphate + NADP+ ⇌ 6-phospho-D-glucono-1,5-lactone + H+ + NADPH  (cytosol)
   Genes: g.241166.CDS.1238

3. 6-Phosphogluconolactonase, EC 3.1.1.31
   6-phospho-D-glucono-1,5-lactone + H2O → 6-Phospho-D-gluconate + H+  (cytosol)
   Genes: g.241166.CDS.1483

4. Phosphogluconate Dehydrogenase, EC 1.1.1.351, 1.1.1.44
   6-Phospho-D-gluconate + NADP+ → CO2 + NADPH + D-ribulose 5-phosphate(2-)  (cytosol)
   Genes: g.241166.CDS.1653

5. Ribulose 5-Phosphate 3-Epimerase, EC 5.1.3.1
   D-ribulose 5-phosphate(2-) ⇌ D-xylulose 5-phosphate(2-)  (cytosol)
   Genes: g.241166.CDS.1471

6. Transketolase, EC 2.2.1.1
   alpha-D-Ribose 5-phosphate + D-xylulose 5-phosphate(2-) ⇌ Glyceraldehyde 3-phosphate + Sedoheptulose 7-phosphate  (cytosol)
   Genes: (g.241166.CDS.2677 or g.241166.CDS.1272 or g.241166.CDS.2706 or g.241166.CDS.1170) or (g.241166.CDS.979 or g.241166.CDS.2398 or g.241166.CDS.1606 or g.241166.CDS.2207)

7. Transaldolase, EC 2.2.1.2
   Glyceraldehyde 3-phosphate + Sedoheptulose 7-phosphate ⇌ D-Erythrose 4-phosphate + D-Fructose 6-phosphate  (cytosol)

8. Sedoheptulose 1,7-bisphosphate D-glyceraldehyde-3-phosphate-lyase, EC 4.1.2, 4.1.2.13
   Sedoheptulose 1,7-bisphosphate ⇌ Dihydroxyacetone phosphate + D-Erythrose 4-phosphate  (cytosol)
   Genes: g.241166.CDS.266 or g.241166.CDS.139

9. Transketolase, EC 2.2.1.1
   D-Erythrose 4-phosphate + D-xylulose 5-phosphate(2-) ⇌ D-Fructose 6-phosphate + Glyceraldehyde 3-phosphate  (cytosol)
   Genes: (g.241166.CDS.2677 or g.241166.CDS.1170 or g.241166.CDS.2706 or g.241166.CDS.1272) or (g.241166.CDS.979 or g.241166.CDS.2398 or g.241166.CDS.1606 or g.241166.CDS.2207)

10. ATPSedoheptulose 7-phosphate 1-phosphotransferase, EC 2.7.1, 2.7.1.11
   ATP + Sedoheptulose 7-phosphate → ADP + H+ + Sedoheptulose 1,7-bisphosphate  (cytosol)
   Genes: g.241166.CDS.369 or g.241166.CDS.1268 or g.241166.CDS.359

11. Ribose-5-Phosphate Isomerase, EC 5.3.1.6
   alpha-D-Ribose 5-phosphate ⇌ D-ribulose 5-phosphate(2-)  (cytosol)
   Genes: g.241166.CDS.1942

12. phosphogluconate dehydrogenase, NAD-dependent
   6-Phospho-D-gluconate + NAD+ → CO2 + NADH + D-ribulose 5-phosphate(2-)  (cytosol)
   Genes: g.241166.CDS.1653

13. Phosphopentomutase, EC 5.4.2, 5.4.2.2, 5.4.2.7
   alpha-D-Ribose 1-phosphate ⇌ alpha-D-Ribose 5-phosphate  (cytosol)

14. Phosphoribosylpyrophosphate Synthetase, EC 2.7.6.1
   ATP + alpha-D-Ribose 5-phosphate ⇌ AMP + H+ + 5-Phospho-alpha-D-ribose 1-diphosphate  (cytosol)
   Genes: g.241166.CDS.63

15. D-Ribulokinase
   ATP + D-ribulose → ADP + H+ + D-ribulose 5-phosphate(2-)  (cytosol)
   Genes: g.241166.CDS.406

Subsystem: Pentose phosphate pathway